A KEGG organism pathway
Organism: Brachyspira pilosicoli B2904 (Prokaryotes > Bacteria > Spirochaetota > Brachyspira)
Derived from the reference map by orthology, which does not show that the pathway is active here.

Reactions
* 1D-myo-Inositol 3-phosphate => myo-Inositol. 1D-myo-Inositol 3-phosphate + H2O <=> myo-Inositol + Orthophosphate (R01187, EC 3.1.3.25). Catalysed by myo-inositol-1(or 4)-monophosphatase: B2904_orf885.
* Inositol 1-phosphate => myo-Inositol. Inositol 1-phosphate + H2O <=> myo-Inositol + Orthophosphate (R01185, EC 3.1.3.25). Catalysed by myo-inositol-1(or 4)-monophosphatase: B2904_orf885.
* Glycerone phosphate => D-Glyceraldehyde 3-phosphate. D-Glyceraldehyde 3-phosphate <=> Glycerone phosphate (R01015, EC 5.3.1.1). Catalysed by triosephosphate isomerase (TIM): B2904_orf2027.
* myo-Inositol 4-phosphate => myo-Inositol. myo-Inositol 4-phosphate + H2O <=> myo-Inositol + Orthophosphate (R01186, EC 3.1.3.25). Catalysed by myo-inositol-1(or 4)-monophosphatase: B2904_orf885.

The pathway described above: Inositol phosphate metabolism - Brachyspira pilosicoli B2904
KEGG pathway bpj00562
Class: Metabolism > Carbohydrate metabolism
